A KEGG organism pathway
Organism: Escherichia coli K-12 BW2952 (Prokaryotes > Bacteria > Enterobacteria > Escherichia) (part 1 of 3)
Projected from a reference pathway through KEGG orthologs, so not all of it need apply to this organism.

## Reaction sequence 1
1. L-Glutamate <=> L-Glutamyl-tRNA(Glu). tRNA(Glu) + L-Glutamate + ATP <=> L-Glutamyl-tRNA(Glu) + Diphosphate + AMP (R05578, EC 6.1.1.17). Catalysed by glutamyl-tRNA synthetase: gltX (BWG_2165).
2. L-Glutamyl-tRNA(Glu) <=> (S)-4-Amino-5-oxopentanoate. L-Glutamyl-tRNA(Glu) + NADPH + H+ <=> (S)-4-Amino-5-oxopentanoate + tRNA(Glu) + NADP+ (R04109, EC 1.2.1.70). Catalysed by glutamyl-tRNA reductase: hemA (BWG_1035).
3. (S)-4-Amino-5-oxopentanoate <=> 5-Aminolevulinate. 5-Aminolevulinate <=> (S)-4-Amino-5-oxopentanoate (R02272, EC 5.4.3.8). Catalysed by glutamate-1-semialdehyde 2,1-aminomutase: hemL (BWG_0147).
4. 5-Aminolevulinate <=> Porphobilinogen. 2 5-Aminolevulinate <=> Porphobilinogen + 2 H2O (R00036, EC 4.2.1.24). Catalysed by porphobilinogen synthase: hemB (BWG_0256).
5. Porphobilinogen <=> Hydroxymethylbilane. 4 Porphobilinogen + H2O <=> Hydroxymethylbilane + 4 Ammonia (R00084, EC 2.5.1.61). Catalysed by hydroxymethylbilane synthase: hemC (BWG_3484).
6. Hydroxymethylbilane <=> Uroporphyrinogen III. Hydroxymethylbilane <=> Uroporphyrinogen III + H2O (R03165, EC 4.2.1.75). Catalysed by uroporphyrinogen-III synthase: hemD (BWG_3483).
7. Uroporphyrinogen III <=> Coproporphyrinogen III. Uroporphyrinogen III <=> Coproporphyrinogen III + 4 CO2 (R03197, EC 4.1.1.37). Catalysed by uroporphyrinogen decarboxylase: hemE (BWG_3657).
8. Coproporphyrinogen III <=> Protoporphyrinogen IX. Coproporphyrinogen III + Oxygen <=> Protoporphyrinogen IX + 2 CO2 + 2 H2O (R03220, EC 1.3.3.3). Catalysed by coproporphyrinogen III oxidase: hemF (BWG_2198). Alternatively: Coproporphyrinogen III + 2 S-Adenosyl-L-methionine <=> Protoporphyrinogen IX + 2 CO2 + 2 L-Methionine + 2 5'-Deoxyadenosine (R06895, EC 1.3.98.3). Catalysed by oxygen-independent coproporphyrinogen III oxidase: hemN (BWG_3537).
9. Protoporphyrinogen IX <=> Protoporphyrin. Protoporphyrinogen IX + 3 Quinone <=> Protoporphyrin + 3 Hydroquinone (R09489, EC 1.3.5.3). Catalysed by menaquinone-dependent protoporphyrinogen oxidase: hemG (BWG_3526).
10. Protoporphyrin <=> Heme. Protoporphyrin + Fe2+ <=> Heme + 2 H+ (R00310, EC 4.98.1.1). Catalysed by protoporphyrin/coproporphyrin ferrochelatase: hemH (BWG_0356).

## Reaction sequence 2
1. Pyruvate <=> (S)-2-Acetolactate. (S)-2-Acetolactate + CO2 <=> 2 Pyruvate (R00226, EC 2.2.1.6). Catalysed by acetolactate synthase I/II/III large subunit: ilvI (BWG_0073), ilvB (BWG_3362); acetolactate synthase I/III small subunit: ilvH (BWG_0074), ilvN (BWG_3361); acetolactate synthase II small subunit: ilvM (BWG_3454).
2. (S)-2-Acetolactate <=> 3-Hydroxy-3-methyl-2-oxobutanoic acid (R05071, EC 1.1.1.86). Catalysed by ketol-acid reductoisomerase: ilvC (BWG_3459).
3. 3-Hydroxy-3-methyl-2-oxobutanoic acid <=> (R)-2,3-Dihydroxy-3-methylbutanoate. (R)-2,3-Dihydroxy-3-methylbutanoate + NADP+ <=> 3-Hydroxy-3-methyl-2-oxobutanoic acid + NADPH + H+ (R04440, EC 1.1.1.86). Catalysed by ketol-acid reductoisomerase: ilvC.
- Alternative to steps 2-3: (S)-2-Acetolactate => (R)-2,3-Dihydroxy-3-methylbutanoate. (R)-2,3-Dihydroxy-3-methylbutanoate + NADP+ <=> (S)-2-Acetolactate + NADPH + H+ (R04439, EC 1.1.1.86). Catalysed by ketol-acid reductoisomerase: ilvC.
4. (R)-2,3-Dihydroxy-3-methylbutanoate <=> 3-Methyl-2-oxobutanoic acid. (R)-2,3-Dihydroxy-3-methylbutanoate <=> 3-Methyl-2-oxobutanoic acid + H2O (R04441, EC 4.2.1.9). Catalysed by dihydroxy-acid dehydratase: ilvD (BWG_3456).
5. 3-Methyl-2-oxobutanoic acid <=> L-Valine. L-Valine + 2-Oxoglutarate <=> 3-Methyl-2-oxobutanoic acid + L-Glutamate (R01214, EC 2.6.1.42). Catalysed by branched-chain amino acid aminotransferase: ilvE (BWG_3455).
6. New starting compound: 2-Oxobutanoate <=> (S)-2-Aceto-2-hydroxybutanoate. Pyruvate + 2-Oxobutanoate <=> (S)-2-Aceto-2-hydroxybutanoate + CO2 (R08648, EC 2.2.1.6). Catalysed by acetolactate synthase I/II/III large subunit: ilvI, ilvB; acetolactate synthase I/III small subunit: ilvH, ilvN; acetolactate synthase II small subunit: ilvM.
7. (S)-2-Aceto-2-hydroxybutanoate <=> (R)-3-Hydroxy-3-methyl-2-oxopentanoate (R05069, EC 1.1.1.86). Catalysed by ketol-acid reductoisomerase: ilvC.
8. (R)-3-Hydroxy-3-methyl-2-oxopentanoate <=> (R)-2,3-Dihydroxy-3-methylpentanoate. (R)-2,3-Dihydroxy-3-methylpentanoate + NADP+ <=> (R)-3-Hydroxy-3-methyl-2-oxopentanoate + NADPH + H+ (R05068, EC 1.1.1.86). Catalysed by ketol-acid reductoisomerase: ilvC.
9. (R)-2,3-Dihydroxy-3-methylpentanoate <=> (S)-3-Methyl-2-oxopentanoic acid. (R)-2,3-Dihydroxy-3-methylpentanoate <=> (S)-3-Methyl-2-oxopentanoic acid + H2O (R05070, EC 4.2.1.9). Catalysed by dihydroxy-acid dehydratase: ilvD.
10. (S)-3-Methyl-2-oxopentanoic acid <=> L-Isoleucine. L-Isoleucine + 2-Oxoglutarate <=> (S)-3-Methyl-2-oxopentanoic acid + L-Glutamate (R02199, EC 2.6.1.42). Catalysed by branched-chain amino acid aminotransferase: ilvE.

## Reaction sequence 3
1. 5-Phospho-alpha-D-ribose 1-diphosphate <=> 1-(5-Phospho-D-ribosyl)-ATP. 1-(5-Phospho-D-ribosyl)-ATP + Diphosphate <=> ATP + 5-Phospho-alpha-D-ribose 1-diphosphate (R01071, EC 2.4.2.17). Catalysed by ATP phosphoribosyltransferase: hisG (BWG_1810).
2. 1-(5-Phospho-D-ribosyl)-ATP <=> Phosphoribosyl-AMP. 1-(5-Phospho-D-ribosyl)-ATP + H2O <=> Phosphoribosyl-AMP + Diphosphate (R04035, EC 3.6.1.31). Catalysed by phosphoribosyl-AMP cyclohydrolase / phosphoribosyl-ATP pyrophosphohydrolase: hisI (BWG_1817).
3. Phosphoribosyl-AMP <=> 5-(5-Phospho-D-ribosylaminoformimino)-1-(5-phosphoribosyl)-imidazole-4-carboxamide. Phosphoribosyl-AMP + H2O <=> 5-(5-Phospho-D-ribosylaminoformimino)-1-(5-phosphoribosyl)-imidazole-4-carboxamide (R04037, EC 3.5.4.19). Catalysed by phosphoribosyl-AMP cyclohydrolase / phosphoribosyl-ATP pyrophosphohydrolase: hisI.
4. 5-(5-Phospho-D-ribosylaminoformimino)-1-(5-phosphoribosyl)-imidazole-4-carboxamide <=> N-(5'-Phospho-D-1'-ribulosylformimino)-5-amino-1-(5''-phospho-D-ribosyl)-4-imidazolecarboxamide (R04640, EC 5.3.1.16). Catalysed by phosphoribosylformimino-5-aminoimidazole carboxamide ribotide isomerase: hisA (BWG_1815).
5. N-(5'-Phospho-D-1'-ribulosylformimino)-5-amino-1-(5''-phospho-D-ribosyl)-4-imidazolecarboxamide <=> D-erythro-1-(Imidazol-4-yl)glycerol 3-phosphate. N-(5'-Phospho-D-1'-ribulosylformimino)-5-amino-1-(5''-phospho-D-ribosyl)-4-imidazolecarboxamide + L-Glutamine <=> D-erythro-1-(Imidazol-4-yl)glycerol 3-phosphate + 1-(5'-Phosphoribosyl)-5-amino-4-imidazolecarboxamide + L-Glutamate (R04558, EC 4.3.2.10). Catalysed by imidazole glycerol-phosphate synthase subunit HisF: hisF (BWG_1816); imidazole glycerol-phosphate synthase subunit HisH: hisH (BWG_1814).
6. D-erythro-1-(Imidazol-4-yl)glycerol 3-phosphate <=> 3-(Imidazol-4-yl)-2-oxopropyl phosphate. D-erythro-1-(Imidazol-4-yl)glycerol 3-phosphate <=> 3-(Imidazol-4-yl)-2-oxopropyl phosphate + H2O (R03457, EC 4.2.1.19). Catalysed by imidazoleglycerol-phosphate dehydratase / histidinol-phosphatase: hisB (BWG_1813).
7. 3-(Imidazol-4-yl)-2-oxopropyl phosphate <=> L-Histidinol phosphate. L-Histidinol phosphate + 2-Oxoglutarate <=> 3-(Imidazol-4-yl)-2-oxopropyl phosphate + L-Glutamate (R03243, EC 2.6.1.9). Catalysed by histidinol-phosphate aminotransferase: hisC (BWG_1812).
8. L-Histidinol phosphate <=> L-Histidinol. L-Histidinol phosphate + H2O <=> L-Histidinol + Orthophosphate (R03013, EC 3.1.3.15). Catalysed by imidazoleglycerol-phosphate dehydratase / histidinol-phosphatase: hisB.
9. L-Histidinol <=> L-Histidinal. L-Histidinol + NAD+ <=> L-Histidinal + NADH + H+ (R03012, EC 1.1.1.23). Catalysed by histidinol dehydrogenase: hisD (BWG_1811).
10. L-Histidinal <=> L-Histidine. L-Histidinal + H2O + NAD+ <=> L-Histidine + NADH + H+ (R01163, EC 1.1.1.23). Catalysed by histidinol dehydrogenase: hisD.

## Reaction sequence 4
1. GTP <=> 2,5-Diamino-6-(5-phospho-D-ribosylamino)pyrimidin-4(3H)-one. GTP + 4 H2O <=> Formate + 2,5-Diamino-6-(5-phospho-D-ribosylamino)pyrimidin-4(3H)-one + 2 Orthophosphate (R00425, EC 3.5.4.25). Catalysed by GTP cyclohydrolase II: ribA (BWG_1108).
2. 2,5-Diamino-6-(5-phospho-D-ribosylamino)pyrimidin-4(3H)-one <=> 5-Amino-6-(5'-phosphoribosylamino)uracil. 2,5-Diamino-6-(5-phospho-D-ribosylamino)pyrimidin-4(3H)-one + H2O <=> 5-Amino-6-(5'-phosphoribosylamino)uracil + Ammonia (R03459, EC 3.5.4.26). Catalysed by diaminohydroxyphosphoribosylaminopyrimidine deaminase / 5-amino-6-(5-phosphoribosylamino)uracil reductase: ribD (BWG_0296).
3. 5-Amino-6-(5'-phosphoribosylamino)uracil <=> 5-Amino-6-(5'-phospho-D-ribitylamino)uracil. 5-Amino-6-(5'-phospho-D-ribitylamino)uracil + NADP+ <=> 5-Amino-6-(5'-phosphoribosylamino)uracil + NADPH + H+ (R03458, EC 1.1.1.193). Catalysed by diaminohydroxyphosphoribosylaminopyrimidine deaminase / 5-amino-6-(5-phosphoribosylamino)uracil reductase: ribD.
4. 5-Amino-6-(5'-phospho-D-ribitylamino)uracil <=> 5-Amino-6-(1-D-ribitylamino)uracil. 5-Amino-6-(5'-phospho-D-ribitylamino)uracil + H2O <=> 5-Amino-6-(1-D-ribitylamino)uracil + Orthophosphate (R07280, EC 3.1.3.104). Catalysed by FMN hydrolase / 5-amino-6-(5-phospho-D-ribitylamino)uracil phosphatase: ybjI (BWG_0697); FMN hydrolase / 5-amino-6-(5-phospho-D-ribitylamino)uracil phosphatase: yigB (BWG_3491).
5. New starting compound: D-Ribulose 5-phosphate <=> L-3,4-Dihydroxybutan-2-one 4-phosphate. D-Ribulose 5-phosphate <=> L-3,4-Dihydroxybutan-2-one 4-phosphate + Formate (R07281, EC 4.1.99.12). Catalysed by 3,4-dihydroxy 2-butanone 4-phosphate synthase: ribB (BWG_2753).
6. 5-Amino-6-(1-D-ribitylamino)uracil + L-3,4-Dihydroxybutan-2-one 4-phosphate <=> 6,7-Dimethyl-8-(D-ribityl)lumazine. 5-Amino-6-(1-D-ribitylamino)uracil + L-3,4-Dihydroxybutan-2-one 4-phosphate <=> 6,7-Dimethyl-8-(D-ribityl)lumazine + 2 H2O + Orthophosphate (R04457, EC 2.5.1.78). Catalysed by 6,7-dimethyl-8-ribityllumazine synthase: ribE (BWG_0297).
7. 6,7-Dimethyl-8-(D-ribityl)lumazine <=> Riboflavin. 2 6,7-Dimethyl-8-(D-ribityl)lumazine <=> Riboflavin + 5-Amino-6-(1-D-ribitylamino)uracil (R00066, EC 2.5.1.9). Catalysed by riboflavin synthase: ribC (BWG_1478).
8. Riboflavin <=> FMN. ATP + Riboflavin <=> ADP + FMN (R00549, EC 2.7.1.26). Catalysed by riboflavin kinase / FMN adenylyltransferase: ribF (BWG_0023).
9. FMN <=> FAD. ATP + FMN <=> Diphosphate + FAD (R00161, EC 2.7.7.2). Catalysed by riboflavin kinase / FMN adenylyltransferase: ribF.

## Reaction sequence 5
1. Chorismate <=> Isochorismate (R01717, EC 5.4.4.2). Catalysed by isochorismate synthase: entC (BWG_0466); menaquinone-specific isochorismate synthase: menF (BWG_2039).
2. Isochorismate <=> 2-Succinyl-5-enolpyruvyl-6-hydroxy-3-cyclohexene-1-carboxylate. Isochorismate + 2-Oxoglutarate <=> 2-Succinyl-5-enolpyruvyl-6-hydroxy-3-cyclohexene-1-carboxylate + CO2 (R08165, EC 2.2.1.9). Catalysed by 2-succinyl-5-enolpyruvyl-6-hydroxy-3-cyclohexene-1-carboxylate synthase: menD (BWG_2038).
3. 2-Succinyl-5-enolpyruvyl-6-hydroxy-3-cyclohexene-1-carboxylate <=> (1R,6R)-6-Hydroxy-2-succinylcyclohexa-2,4-diene-1-carboxylate. 2-Succinyl-5-enolpyruvyl-6-hydroxy-3-cyclohexene-1-carboxylate <=> (1R,6R)-6-Hydroxy-2-succinylcyclohexa-2,4-diene-1-carboxylate + Pyruvate (R08166, EC 4.2.99.20). Catalysed by 2-succinyl-6-hydroxy-2,4-cyclohexadiene-1-carboxylate synthase: yfbB (BWG_2037).
4. (1R,6R)-6-Hydroxy-2-succinylcyclohexa-2,4-diene-1-carboxylate <=> 2-Succinylbenzoate. 2-Succinylbenzoate + H2O <=> (1R,6R)-6-Hydroxy-2-succinylcyclohexa-2,4-diene-1-carboxylate (R04031, EC 4.2.1.113). Catalysed by o-succinylbenzoate synthase: menC (BWG_2035).
5. 2-Succinylbenzoate <=> 2-Succinylbenzoyl-CoA. ATP + 2-Succinylbenzoate + CoA <=> AMP + Diphosphate + 2-Succinylbenzoyl-CoA (R04030, EC 6.2.1.26). Catalysed by o-succinylbenzoate---CoA ligase: menE (BWG_2034).
6. 2-Succinylbenzoyl-CoA <=> 1,4-Dihydroxy-2-naphthoyl-CoA. 2-Succinylbenzoyl-CoA <=> 1,4-Dihydroxy-2-naphthoyl-CoA + H2O (R07263, EC 4.1.3.36). Catalysed by naphthoate synthase: menB (BWG_2036).
7. 1,4-Dihydroxy-2-naphthoyl-CoA <=> 1,4-Dihydroxy-2-naphthoate. 1,4-Dihydroxy-2-naphthoyl-CoA + H2O <=> 1,4-Dihydroxy-2-naphthoate + CoA (R07262, EC 3.1.2.28). Catalysed by 1,4-dihydroxy-2-naphthoyl-CoA hydrolase: ydiI (BWG_1500).
8. 1,4-Dihydroxy-2-naphthoate + all-trans-Polyprenyl diphosphate <=> Demethylmenaquinol. all-trans-Polyprenyl diphosphate + 1,4-Dihydroxy-2-naphthoate <=> Demethylmenaquinol + Diphosphate + CO2 (R10757, EC 2.5.1.74). Catalysed by 1,4-dihydroxy-2-naphthoate polyprenyltransferase: menA (BWG_3599).
9. Demethylmenaquinol <=> Menaquinol. Demethylmenaquinol + S-Adenosyl-L-methionine <=> Menaquinol + S-Adenosyl-L-homocysteine (R09736, EC 2.1.1.163). Catalysed by demethylmenaquinone methyltransferase / 2-methoxy-6-polyprenyl-1,4-benzoquinol methylase: ubiE (BWG_3511).

## Reaction sequence 6
1. Chorismate <=> 4-Hydroxybenzoate. 4-Hydroxybenzoate + Pyruvate <=> Chorismate (R01302, EC 4.1.3.40). Catalysed by chorismate lyase: ubiC (BWG_3752).
2. 4-Hydroxybenzoate + all-trans-Polyprenyl diphosphate <=> 4-Hydroxy-3-polyprenylbenzoate. all-trans-Polyprenyl diphosphate + 4-Hydroxybenzoate <=> 4-Hydroxy-3-polyprenylbenzoate + Diphosphate (R05000, EC 2.5.1.39). Catalysed by 4-hydroxybenzoate polyprenyltransferase: ubiA (BWG_3753).
3. 4-Hydroxy-3-polyprenylbenzoate <=> 2-Polyprenylphenol. 2-Polyprenylphenol + CO2 <=> 4-Hydroxy-3-polyprenylbenzoate (R04985, EC 4.1.1.98). Catalysed by 4-hydroxy-3-polyprenylbenzoate decarboxylase: ubiD (BWG_3519); flavin prenyltransferase: ubiX (BWG_2085).
4. 2-Polyprenylphenol <=> 2-Polyprenyl-6-hydroxyphenol. 2-Polyprenylphenol + NADPH + H+ + Oxygen <=> 2-Polyprenyl-6-hydroxyphenol + NADP+ + H2O (R08768, EC 1.14.13.240). Catalysed by 2-polyprenylphenol 6-hydroxylase: visC (BWG_2631).
5. 2-Polyprenyl-6-hydroxyphenol <=> 2-Polyprenyl-6-methoxyphenol. 2-Polyprenyl-6-hydroxyphenol + S-Adenosyl-L-methionine <=> 2-Polyprenyl-6-methoxyphenol + S-Adenosyl-L-homocysteine (R08769, EC 2.1.1.222). Catalysed by 2-polyprenyl-6-hydroxyphenyl methylase / 3-demethylubiquinone-9 3-methyltransferase: ubiG (BWG_2004).
6. 2-Polyprenyl-6-methoxyphenol <=> 2-Methoxy-6-all-trans-polyprenyl-1,4-benzoquinol. 2-Polyprenyl-6-methoxyphenol + Oxygen <=> 2-Methoxy-6-all-trans-polyprenyl-1,4-benzoquinol + H2O (R12658, EC 1.14.13.-). Catalysed by 2-octaprenyl-6-methoxyphenol hydroxylase: ubiH (BWG_2632).
7. 2-Methoxy-6-all-trans-polyprenyl-1,4-benzoquinol <=> 5-Methoxy-2-methyl-3-(all-trans-polyprenyl)benzene-1,4-diol. S-Adenosyl-L-methionine + 2-Methoxy-6-all-trans-polyprenyl-1,4-benzoquinol <=> S-Adenosyl-L-homocysteine + 5-Methoxy-2-methyl-3-(all-trans-polyprenyl)benzene-1,4-diol (R09737, EC 2.1.1.201). Catalysed by demethylmenaquinone methyltransferase / 2-methoxy-6-polyprenyl-1,4-benzoquinol methylase: ubiE.
8. 5-Methoxy-2-methyl-3-(all-trans-polyprenyl)benzene-1,4-diol <=> 3-Demethylubiquinol. 5-Methoxy-2-methyl-3-(all-trans-polyprenyl)benzene-1,4-diol + Reduced acceptor + Oxygen <=> 3-Demethylubiquinol + Acceptor + H2O (R12067, EC 1.14.99.60). Catalysed by 3-demethoxyubiquinol 3-hydroxylase: ubiF (BWG_0533).
9. 3-Demethylubiquinol <=> Ubiquinol. S-Adenosyl-L-methionine + 3-Demethylubiquinol <=> S-Adenosyl-L-homocysteine + Ubiquinol (R12657, EC 2.1.1.64). Catalysed by 2-polyprenyl-6-hydroxyphenyl methylase / 3-demethylubiquinone-9 3-methyltransferase: ubiG.

## Reaction sequence 7
1. D-Glyceraldehyde 3-phosphate + Pyruvate <=> 1-Deoxy-D-xylulose 5-phosphate. Pyruvate + D-Glyceraldehyde 3-phosphate <=> 1-Deoxy-D-xylulose 5-phosphate + CO2 (R05636, EC 2.2.1.7). Catalysed by 1-deoxy-D-xylulose-5-phosphate synthase: dxs (BWG_0302).
2. 1-Deoxy-D-xylulose 5-phosphate <=> 2-C-Methyl-D-erythritol 4-phosphate. 2-C-Methyl-D-erythritol 4-phosphate + NADP+ <=> 1-Deoxy-D-xylulose 5-phosphate + NADPH + H+ (R05688, EC 1.1.1.267). Catalysed by 1-deoxy-D-xylulose-5-phosphate reductoisomerase: dxr (BWG_0165).
3. 2-C-Methyl-D-erythritol 4-phosphate <=> 4-(Cytidine 5'-diphospho)-2-C-methyl-D-erythritol. 2-C-Methyl-D-erythritol 4-phosphate + CTP <=> 4-(Cytidine 5'-diphospho)-2-C-methyl-D-erythritol + Diphosphate (R05633, EC 2.7.7.60). Catalysed by 2-C-methyl-D-erythritol 4-phosphate cytidylyltransferase: ispD (BWG_2483).
4. 4-(Cytidine 5'-diphospho)-2-C-methyl-D-erythritol <=> 2-Phospho-4-(cytidine 5'-diphospho)-2-C-methyl-D-erythritol. 4-(Cytidine 5'-diphospho)-2-C-methyl-D-erythritol + ATP <=> 2-Phospho-4-(cytidine 5'-diphospho)-2-C-methyl-D-erythritol + ADP (R05634, EC 2.7.1.148). Catalysed by 4-diphosphocytidyl-2-C-methyl-D-erythritol kinase: ispE (BWG_1033).
5. 2-Phospho-4-(cytidine 5'-diphospho)-2-C-methyl-D-erythritol <=> 2-C-Methyl-D-erythritol 2,4-cyclodiphosphate. 2-Phospho-4-(cytidine 5'-diphospho)-2-C-methyl-D-erythritol <=> 2-C-Methyl-D-erythritol 2,4-cyclodiphosphate + CMP (R05637, EC 4.6.1.12). Catalysed by 2-C-methyl-D-erythritol 2,4-cyclodiphosphate synthase: ispF (BWG_2482).
6. 2-C-Methyl-D-erythritol 2,4-cyclodiphosphate <=> 1-Hydroxy-2-methyl-2-butenyl 4-diphosphate. 2-C-Methyl-D-erythritol 2,4-cyclodiphosphate + 2 Reduced ferredoxin <=> 1-Hydroxy-2-methyl-2-butenyl 4-diphosphate + H2O + 2 Oxidized ferredoxin (R08689, EC 1.17.7.1). Catalysed by (E)-4-hydroxy-3-methylbut-2-enyl-diphosphate synthase: ispG (BWG_2279). Alternatively: 1-Hydroxy-2-methyl-2-butenyl 4-diphosphate + H2O + Oxidized flavodoxin <=> 2-C-Methyl-D-erythritol 2,4-cyclodiphosphate + Reduced flavodoxin (R10859, EC 1.17.7.3). Catalysed by (E)-4-hydroxy-3-methylbut-2-enyl-diphosphate synthase: ispG.
7. 1-Hydroxy-2-methyl-2-butenyl 4-diphosphate <=> Isopentenyl diphosphate. 1-Hydroxy-2-methyl-2-butenyl 4-diphosphate + 2 Reduced ferredoxin + 2 H+ <=> Isopentenyl diphosphate + 2 Oxidized ferredoxin + H2O (R05884, EC 1.17.7.4). Catalysed by 4-hydroxy-3-methylbut-2-en-1-yl diphosphate reductase: ispH (BWG_0027).
8. Isopentenyl diphosphate <=> Dimethylallyl diphosphate (R01123, EC 5.3.3.2). Catalysed by isopentenyl-diphosphate Delta-isomerase: idi (BWG_2614).

## Reaction sequence 8
1. L-Glutamyl-tRNA(Glu) <=> (S)-4-Amino-5-oxopentanoate. Reaction R04109 (hemA), as in step 2 of reaction sequence 1.
2. (S)-4-Amino-5-oxopentanoate <=> 5-Aminolevulinate. Reaction R02272 (hemL), as in step 3 of reaction sequence 1.
3. 5-Aminolevulinate <=> Porphobilinogen. Reaction R00036 (hemB), as in step 4 of reaction sequence 1.
4. Porphobilinogen <=> Hydroxymethylbilane. Reaction R00084 (hemC), as in step 5 of reaction sequence 1.
5. Hydroxymethylbilane <=> Uroporphyrinogen III. Reaction R03165 (hemD), as in step 6 of reaction sequence 1.
6. Uroporphyrinogen III <=> Precorrin 2. 2 S-Adenosyl-L-methionine + Uroporphyrinogen III <=> 2 S-Adenosyl-L-homocysteine + Precorrin 2 (R03194, EC 2.1.1.107). Catalysed by uroporphyrin-III C-methyltransferase / precorrin-2 dehydrogenase / sirohydrochlorin ferrochelatase: cysG (BWG_3060); uroporphyrin-III C-methyltransferase: hemX (BWG_3482).
7. Precorrin 2 <=> Sirohydrochlorin. Precorrin 2 + NAD+ <=> Sirohydrochlorin + NADH + H+ (R03947, EC 1.3.1.76). Catalysed by uroporphyrin-III C-methyltransferase / precorrin-2 dehydrogenase / sirohydrochlorin ferrochelatase: cysG.
8. Sirohydrochlorin <=> Siroheme. Siroheme + 2 H+ <=> Fe2+ + Sirohydrochlorin (R02864, EC 4.99.1.4). Catalysed by uroporphyrin-III C-methyltransferase / precorrin-2 dehydrogenase / sirohydrochlorin ferrochelatase: cysG.

## Reaction sequence 9
1. Chorismate <=> 4-Hydroxybenzoate. Reaction R01302 (ubiC), as in step 1 of reaction sequence 6.
2. 4-Hydroxybenzoate + all-trans-Polyprenyl diphosphate <=> 4-Hydroxy-3-polyprenylbenzoate. Reaction R05000 (ubiA), as in step 2 of reaction sequence 6.
3. 4-Hydroxy-3-polyprenylbenzoate <=> 2-Polyprenylphenol. Reaction R04985 (ubiD, ubiX), as in step 3 of reaction sequence 6.
4. 2-Polyprenylphenol <=> 2-Polyprenyl-6-hydroxyphenol. 2-Polyprenylphenol + Prephenate + Acceptor <=> 2-Polyprenyl-6-hydroxyphenol + Phenylpyruvate + CO2 + Reduced acceptor (R13439, EC 1.97.1.15). Catalysed by 2-(all-trans-polyprenyl)phenol 6-hydroxylase (prephenate) UbiU: yhbU (BWG_2862); 2-(all-trans-polyprenyl)phenol 6-hydroxylase (prephenate) UbiV: yhbV (BWG_2863).
5. 2-Polyprenyl-6-hydroxyphenol <=> 2-Polyprenyl-6-methoxyphenol. Reaction R08769 (ubiG), as in step 5 of reaction sequence 6.
6. 2-Polyprenyl-6-methoxyphenol <=> 2-Methoxy-6-all-trans-polyprenyl-1,4-benzoquinol. 2-Polyprenyl-6-methoxyphenol + Prephenate + Acceptor <=> 2-Methoxy-6-all-trans-polyprenyl-1,4-benzoquinol + Phenylpyruvate + CO2 + Reduced acceptor (R13440, EC 1.97.1.15). Catalysed by 2-(all-trans-polyprenyl)phenol 6-hydroxylase (prephenate) UbiU: yhbU; 2-(all-trans-polyprenyl)phenol 6-hydroxylase (prephenate) UbiV: yhbV.
7. 2-Methoxy-6-all-trans-polyprenyl-1,4-benzoquinol <=> 5-Methoxy-2-methyl-3-(all-trans-polyprenyl)benzene-1,4-diol. Reaction R09737 (ubiE), as in step 7 of reaction sequence 6.
8. 5-Methoxy-2-methyl-3-(all-trans-polyprenyl)benzene-1,4-diol <=> 3-Demethylubiquinol. 5-Methoxy-2-methyl-3-(all-trans-polyprenyl)benzene-1,4-diol + Prephenate + Acceptor <=> 3-Demethylubiquinol + Phenylpyruvate + CO2 + Reduced acceptor (R13441, EC 1.97.1.15). Catalysed by 2-(all-trans-polyprenyl)phenol 6-hydroxylase (prephenate) UbiU: yhbU; 2-(all-trans-polyprenyl)phenol 6-hydroxylase (prephenate) UbiV: yhbV.
9. 3-Demethylubiquinol <=> Ubiquinol. Reaction R12657 (ubiG), as in step 9 of reaction sequence 6.

## Reaction sequence 10
1. Phosphoenolpyruvate + D-Erythrose 4-phosphate <=> 2-Dehydro-3-deoxy-D-arabino-heptonate 7-phosphate. Phosphoenolpyruvate + D-Erythrose 4-phosphate + H2O <=> 2-Dehydro-3-deoxy-D-arabino-heptonate 7-phosphate + Orthophosphate (R01826, EC 2.5.1.54). Catalysed by 3-deoxy-7-phosphoheptulonate synthase: aroG (BWG_0606), aroH (BWG_1518), aroF (BWG_2360).
2. 2-Dehydro-3-deoxy-D-arabino-heptonate 7-phosphate <=> 3-Dehydroquinate. 2-Dehydro-3-deoxy-D-arabino-heptonate 7-phosphate <=> 3-Dehydroquinate + Orthophosphate (R03083, EC 4.2.3.4). Catalysed by 3-dehydroquinate synthase: aroB (BWG_3080).
3. 3-Dehydroquinate <=> 3-Dehydroshikimate. 3-Dehydroquinate <=> 3-Dehydroshikimate + H2O (R03084, EC 4.2.1.10). Catalysed by 3-dehydroquinate dehydratase I: aroD (BWG_1507).
4. 3-Dehydroshikimate <=> Shikimate. Shikimate + NADP+ <=> 3-Dehydroshikimate + NADPH + H+ (R02413, EC 1.1.1.25, 1.1.1.282). Catalysed by shikimate dehydrogenase: aroE (BWG_2972); quinate/shikimate dehydrogenase: ydiB (BWG_1506).
5. Shikimate <=> Shikimate 3-phosphate. ATP + Shikimate <=> ADP + Shikimate 3-phosphate (R02412, EC 2.7.1.71). Catalysed by shikimate kinase: aroL (BWG_0272), aroK (BWG_3081).
6. Shikimate 3-phosphate <=> 5-O-(1-Carboxyvinyl)-3-phosphoshikimate. Phosphoenolpyruvate + Shikimate 3-phosphate <=> Orthophosphate + 5-O-(1-Carboxyvinyl)-3-phosphoshikimate (R03460, EC 2.5.1.19). Catalysed by 3-phosphoshikimate 1-carboxyvinyltransferase: aroA (BWG_0760).
7. 5-O-(1-Carboxyvinyl)-3-phosphoshikimate <=> Chorismate. 5-O-(1-Carboxyvinyl)-3-phosphoshikimate <=> Chorismate + Orthophosphate (R01714, EC 4.2.3.5). Catalysed by chorismate synthase: aroC (BWG_2103).

## Reaction sequence 11
1. Chorismate <=> Anthranilate. Chorismate + Ammonia <=> Anthranilate + Pyruvate + H2O (R00985, EC 4.1.3.27). Catalysed by anthranilate synthase component I: trpE (BWG_1093); anthranilate synthase/phosphoribosyltransferase: trpD (BWG_1092). Alternatively: Chorismate + L-Glutamine <=> Anthranilate + Pyruvate + L-Glutamate (R00986, EC 4.1.3.27). Catalysed by anthranilate synthase component I: trpE; anthranilate synthase/phosphoribosyltransferase: trpD.
2. Anthranilate <=> N-(5-Phospho-D-ribosyl)anthranilate. N-(5-Phospho-D-ribosyl)anthranilate + Diphosphate <=> Anthranilate + 5-Phospho-alpha-D-ribose 1-diphosphate (R01073, EC 2.4.2.18). Catalysed by anthranilate synthase/phosphoribosyltransferase: trpD.
3. N-(5-Phospho-D-ribosyl)anthranilate <=> 1-(2-Carboxyphenylamino)-1-deoxy-D-ribulose 5-phosphate (R03509, EC 5.3.1.24). Catalysed by indole-3-glycerol phosphate synthase / phosphoribosylanthranilate isomerase: trpC (BWG_1091).
4. 1-(2-Carboxyphenylamino)-1-deoxy-D-ribulose 5-phosphate <=> Indoleglycerol phosphate. 1-(2-Carboxyphenylamino)-1-deoxy-D-ribulose 5-phosphate <=> Indoleglycerol phosphate + CO2 + H2O (R03508, EC 4.1.1.48). Catalysed by indole-3-glycerol phosphate synthase / phosphoribosylanthranilate isomerase: trpC.
5. Indoleglycerol phosphate <=> L-Tryptophan. L-Serine + Indoleglycerol phosphate <=> L-Tryptophan + D-Glyceraldehyde 3-phosphate + H2O (R02722, EC 4.2.1.20). Catalysed by tryptophan synthase alpha chain: trpA (BWG_1089); tryptophan synthase beta chain: trpB (BWG_1090), BWG_3745.

## Reaction sequence 12
1. Acetyl-CoA + Oxaloacetate <=> Citrate. Citrate + CoA <=> Acetyl-CoA + H2O + Oxaloacetate (R00351, EC 2.3.3.1). Catalysed by citrate synthase: gltA (BWG_0579).
2. Citrate <=> cis-Aconitate. Citrate <=> cis-Aconitate + H2O (R01325, EC 4.2.1.3). Catalysed by aconitate hydratase: ybhJ (BWG_0623), acnA (BWG_1107); aconitate hydratase 2 / 2-methylisocitrate dehydratase: acnB (BWG_0111).
3. cis-Aconitate <=> Isocitrate. Isocitrate <=> cis-Aconitate + H2O (R01900, EC 4.2.1.3). Catalysed by aconitate hydratase: ybhJ, acnA; aconitate hydratase 2 / 2-methylisocitrate dehydratase: acnB.
4. Isocitrate <=> Glyoxylate. Isocitrate <=> Succinate + Glyoxylate (R00479, EC 4.1.3.1). Catalysed by isocitrate/methylisocitrate lyase: aceA (BWG_3671).
5. Acetyl-CoA + Glyoxylate <=> (S)-Malate. (S)-Malate + CoA <=> Acetyl-CoA + H2O + Glyoxylate (R00472, EC 2.3.3.9). Catalysed by malate synthase: glcB (BWG_2694), aceB (BWG_3670).
6. (S)-Malate <=> Oxaloacetate. (S)-Malate + NAD+ <=> Oxaloacetate + NADH + H+ (R00342, EC 1.1.1.37). Catalysed by malate dehydrogenase: mdh (BWG_2937).

## Reaction sequence 13
1. L-Aspartate <=> 4-Phospho-L-aspartate. ATP + L-Aspartate <=> ADP + 4-Phospho-L-aspartate (R00480, EC 2.7.2.4). Catalysed by aspartate kinase: lysC (BWG_3680); bifunctional aspartokinase / homoserine dehydrogenase 1: thrA (BWG_0002); bifunctional aspartokinase / homoserine dehydrogenase 2: metL (BWG_3609).
2. 4-Phospho-L-aspartate <=> L-Aspartate 4-semialdehyde. L-Aspartate 4-semialdehyde + Orthophosphate + NADP+ <=> 4-Phospho-L-aspartate + NADPH + H+ (R02291, EC 1.2.1.11). Catalysed by aspartate-semialdehyde dehydrogenase: asd (BWG_3125).
3. L-Aspartate 4-semialdehyde <=> L-Homoserine. L-Homoserine + NAD+ <=> L-Aspartate 4-semialdehyde + NADH + H+ (R01773, EC 1.1.1.3). Catalysed by bifunctional aspartokinase / homoserine dehydrogenase 1: thrA; bifunctional aspartokinase / homoserine dehydrogenase 2: metL. Alternatively: L-Homoserine + NADP+ <=> L-Aspartate 4-semialdehyde + NADPH + H+ (R01775, EC 1.1.1.3). Catalysed by bifunctional aspartokinase / homoserine dehydrogenase 1: thrA; bifunctional aspartokinase / homoserine dehydrogenase 2: metL.
4. L-Homoserine <=> O-Phospho-L-homoserine. ATP + L-Homoserine <=> ADP + O-Phospho-L-homoserine (R01771, EC 2.7.1.39). Catalysed by homoserine kinase: thrB (BWG_0003).
5. O-Phospho-L-homoserine <=> L-Threonine. O-Phospho-L-homoserine + H2O <=> L-Threonine + Orthophosphate (R01466, EC 4.2.3.1). Catalysed by threonine synthase: thrC (BWG_0004).

## Reaction sequence 14
1. L-Valine <=> 3-Methyl-2-oxobutanoic acid. Reaction R01214 (ilvE), as in step 5 of reaction sequence 2.
2. 3-Methyl-2-oxobutanoic acid <=> 2-Dehydropantoate. 5,10-Methylenetetrahydrofolate + 3-Methyl-2-oxobutanoic acid + H2O <=> Tetrahydrofolate + 2-Dehydropantoate (R01226, EC 2.1.2.11). Catalysed by 3-methyl-2-oxobutanoate hydroxymethyltransferase: panB (BWG_0127).
3. 2-Dehydropantoate <=> (R)-Pantoate. (R)-Pantoate + NADP+ <=> 2-Dehydropantoate + NADPH + H+ (R02472, EC 1.1.1.169). Catalysed by 2-dehydropantoate 2-reductase: panE (BWG_0307).

The pathway described above: Biosynthesis of secondary metabolites - Escherichia coli K-12 BW2952
KEGG pathway ebw01110
Class: Pathway map
